muropeptide degradation in an organism or community that the file does not name
Subsystem of CG (cumbof/muODE), a genome-scale metabolic model of an organism or community that the file does not name. It holds 12 reactions and 2 genes.

reaction | equation | compartment | EC | gene rule | PMID
rxn00650_c0: L-cysteinylglycine dipeptidase | H2O + Cys-Gly → Glycine + L-Cysteine | cytosol | 3.4.13.18 | CP102272_1_5127 or CP102272_1_5128 | -
rxn00865_c0: Nalpha-(beta-alanyl)-L-histidine hydrolase | H2O + Carnosine ⇌ beta-Alanine + L-Histidine | cytosol | 3.4.13.18 | CP102272_1_5127 or CP102272_1_5128 | -
rxn01464_c0: alpha-Aminobutyryl histidine hydrolase | H2O + Homocarnosine ⇌ L-Histidine + GABA | cytosol | 3.4.13.18 | CP102272_1_5127 or CP102272_1_5128 | -
rxn08775_c0: L-alanyl-gamma-L-glutamate peptidase | H2O + L-alanine-L-glutamate ⇌ L-Glutamate + L-Alanine | cytosol | 3.4.13.18 | CP102272_1_5127 or CP102272_1_5128 | -
rxn12633_c0: aminopeptidase | H2O + ala-L-asp-L → L-Alanine + L-Aspartate | cytosol | 3.4.13.18 | CP102272_1_5127 or CP102272_1_5128 | -
rxn12635_c0: aminopeptidase | H2O + Gly-Met → L-Methionine + Glycine | cytosol | 3.4.13.18 | CP102272_1_5127 or CP102272_1_5128 | -
rxn12637_c0: aminopeptidase | H2O + gly-asp-L → L-Aspartate + Glycine | cytosol | 3.4.13.18 | CP102272_1_5127 or CP102272_1_5128 | -
rxn12639_c0: aminopeptidase | H2O + Ala-Gln → L-Glutamine + L-Alanine | cytosol | 3.4.13.18 | CP102272_1_5127 or CP102272_1_5128 | -
rxn12641_c0: aminopeptidase | H2O + L-alanylglycine → L-Alanine + Glycine | cytosol | 3.4.13.18 | CP102272_1_5127 or CP102272_1_5128 | -
rxn12642_c0: aminopeptidase | H2O + Ala-His → L-Alanine + L-Histidine | cytosol | 3.4.13.18 | CP102272_1_5127 or CP102272_1_5128 | -
rxn12643_c0: aminopeptidase | H2O + Ala-Leu → L-Alanine + L-Leucine | cytosol | 3.4.13.18 | CP102272_1_5127 or CP102272_1_5128 | -
rxn12646_c0: aminopeptidase | H2O + Gly-Gln → L-Glutamine + Glycine | cytosol | 3.4.13.18 | CP102272_1_5127 or CP102272_1_5128 | -

Genes: CP102272_1_5127, CP102272_1_5128